AGORA2 Clostridium sp SY8519: Glycine, serine, alanine, and threonine metabolism
Organism: Clostridium sp SY8519
13 reactions and 15 genes.

reaction | equation | compartment | EC | gene rule | PMID
AOBUTDs: L-2-amino-3-oxobutanoate decarboxylation (spontaneous) | L-2-amino-3-oxobutanoic acid + H+ → ammonioacetone + CO2 | cytosol | 1.1.1.381 | - | -
ASPKi: aspartate kinase, irreversible | L-aspartate + ATP → 4-Phospho-L-aspartate + ADP | cytosol | - | 1042156.4.2116.peg | -
ASAD: aspartate-semialdehyde dehydrogenase | L-Aspartate 4-semialdehyde + NADP+ + phosphate ⇌ 4-Phospho-L-aspartate + H+ + NADPH | cytosol | 1.2.1.11 | 1042156.4.2504_2.peg | -
GHMT2r: Glycine Hydroxymethyltransferase, Reversible | L-serine + 5,6,7,8-Tetrahydrofolate ⇌ Glycine + H2O + 5,10-Methylenetetrahydrofolate | cytosol | 2.1.2.1 | 1042156.4.1741.peg | -
HSDx: homoserine dehydrogenase (NADH) | L-homoserine + NAD+ ⇌ L-Aspartate 4-semialdehyde + H+ + NADH | cytosol | 1.1.1.3 | 1042156.4.197.peg or 1042156.4.979.peg | -
HSDy: homoserine dehydrogenase (NADPH) | L-homoserine + NADP+ ⇌ L-Aspartate 4-semialdehyde + H+ + NADPH | cytosol | 1.1.1.3 | 1042156.4.197.peg or 1042156.4.979.peg | -
HSK: homoserine kinase | ATP + L-homoserine → ADP + H+ + O-phosphonato-L-homoserine(2-) | cytosol | 2.7.1.39 | 1042156.4.637_6.peg | -
THRS: Threonine Synthase | H2O + O-phosphonato-L-homoserine(2-) → phosphate + L-threonine | cytosol | 4.2.3.1 | 1042156.4.2497.peg | -
THRD_L: L-Threonine Deaminase | L-threonine → 2-Oxobutanoate + Ammonium | cytosol | 4.3.1.19 | 1042156.4.2170_1.peg or 1042156.4.400_1.peg | -
PGCDr: 3-Phospho-D-glycerateNAD+ 2-oxidoreductase | 3-Phospho-D-glycerate + NAD+ ⇌ 3-phosphonatooxypyruvate(3-) + H+ + NADH | cytosol | 1.1.1.95 | 1042156.4.2280.peg or 1042156.4.391.peg or 1042156.4.506.peg | -
PSERT: Phosphoserine Transaminase | 3-phosphonatooxypyruvate(3-) + L-glutamate → 2-Oxoglutarate + O-Phospho-L-serine | cytosol | 2.6.1.52 | 1042156.4.2279_2.peg | -
SARCOX: sarcosine oxidase | H2O + O2 + Sarcosine → formaldehyde + Glycine + Hydrogen peroxide | cytosol | 1.5.3.1 | 1042156.7.peg.2601 | -
SPTc: serine-pyruvate aminotransferase | Pyruvate + L-serine ⇌ L-alanine + 3-hydroxypyruvate | cytosol | 2.6.1.51 | 1042156.7.peg.972 | -